filtered-Reactions.tbl (DriesClose/Validation-PaRMMoSaHN): anteiso-branched-chain fatty acid biosynthesis
Organism: an organism or community that the file does not name
35 reactions and 7 genes.

- 2-Oxoglutarate + L-Leucine <-> L-Glutamate + 4MOP in the cytosol. L-Leucine:2-oxoglutarate aminotransferase (EC 2.6.1.42), encoded by NOEMGP_12645.
- 2-Oxoglutarate + L-Valine <-> L-Glutamate + 3-Methyl-2-oxobutanoate in the cytosol. L-Valine:2-oxoglutarate aminotransferase (EC 2.6.1.42), encoded by NOEMGP_12645.
- 2-Oxoglutarate + L-Isoleucine <-> L-Glutamate + 3MOP in the cytosol. L-Isoleucine:2-oxoglutarate aminotransferase (EC 2.6.1.42), encoded by NOEMGP_12645.
- NAD + CoA + 3MOP -> CO2 + NADH + 2-Methylbutyryl-CoA in the cytosol. (S)-3-methyl-2-oxopentanoate:NAD+ 2-oxidoreductase (CoA-methylbutanoylating) (EC 1.2.1.25), encoded by NOEMGP_03850 or NOEMGP_05915.
- NAD + CoA + 3-Methyl-2-oxobutanoate -> CO2 + NADH + Isobutyryl-CoA in the cytosol. 3-methyl-2-oxobutanoate:NAD+ oxidoreductase (CoA-mehtylpropanoylating) (EC 1.2.1.25), encoded by NOEMGP_03850 or NOEMGP_05915.
- NAD + CoA + 4MOP -> CO2 + NADH + Isovaleryl-CoA in the cytosol. 4-methyl-2-oxopentanoate:NAD+ oxidoreductase (CoA-mehtylpropanoylating) (EC 1.2.1.25), encoded by NOEMGP_03850 or NOEMGP_05915.
- H+ + NADH + But-2-enoyl-[acyl-carrier protein] -> NAD + Butyryl-ACP in the cytosol. Butyryl-[acyl-carrier protein]:malonyl-CoA C-acyltransferase(decarboxylating, oxoacyl- and enoyl-reducing) (EC 1.3.1.9), encoded by NOEMGP_14425 or NOEMGP_14430.
- H+ + Butyryl-ACP + Malonyl-acyl-carrierprotein- -> CO2 + 3-Oxohexanoyl-[acp] + ACP in the cytosol. butyryl-[acyl-carrier protein]:malonyl-[acyl-carrier-protein] C-acyltransferase (decarboxylating) (EC 2.3.1.179, 2.3.1.41), encoded by NOEMGP_14415 or NOEMGP_14430 or NOEMGP_14440.
- H+ + NADH + (2E)-Tetradecenoyl-[acp] -> NAD + Myristoyl-ACP in the cytosol. Tetradecanoyl-[acyl-carrier protein]:malonyl-CoA C-acyltransferase(decarboxylating, oxoacyl- and enoyl-reducing) (EC 1.3.1.9), encoded by NOEMGP_14425 or NOEMGP_14430.
- H+ + Myristoyl-ACP + Malonyl-acyl-carrierprotein- -> CO2 + 3-oxohexadecanoyl-acp + ACP in the cytosol. Tetradecanoyl-[acyl-carrier protein]:malonyl-[acyl-carrier-protein] C-acyltransferase (decarboxylating) (EC 2.3.1.179, 2.3.1.41), encoded by NOEMGP_14415 or NOEMGP_14430 or NOEMGP_14440.
- H+ + NADH + (2E)-Dodecenoyl-[acp] -> NAD + Dodecanoyl-ACP in the cytosol. Dodecanoyl-[acyl-carrier protein]:malonyl-CoA C-acyltransferase(decarboxylating, oxoacyl- and enoyl-reducing) (EC 1.3.1.9), encoded by NOEMGP_14425 or NOEMGP_14430.
- H+ + Dodecanoyl-ACP + Malonyl-acyl-carrierprotein- -> CO2 + 3-oxotetradecanoyl-acp + ACP in the cytosol. dodecanoyl-[acyl-carrier-protein]:malonyl-[acyl-carrier-protein] C-acyltransferase (decarboxylating) (EC 2.3.1.179, 2.3.1.41), encoded by NOEMGP_14415 or NOEMGP_14430 or NOEMGP_14440.
- H+ + NADH + (2E)-Octenoyl-[acp] -> NAD + Octanoyl-ACP in the cytosol. Octanoyl-[acyl-carrier protein]:malonyl-CoA C-acyltransferase(decarboxylating, oxoacyl- and enoyl-reducing) (EC 1.3.1.9), encoded by NOEMGP_14425 or NOEMGP_14430.
- H+ + Octanoyl-ACP + Malonyl-acyl-carrierprotein- -> CO2 + 3-oxodecanoyl-acp + ACP in the cytosol. Octanoyl-[acyl-carrier protein]:malonyl-[acyl-carrier-protein] C-acyltransferase (decarboxylating) (EC 2.3.1.179, 2.3.1.41), encoded by NOEMGP_14415 or NOEMGP_14430 or NOEMGP_14440.
- H+ + NADH + (2E)-Hexenoyl-[acp] -> NAD + Hexanoyl-ACP in the cytosol. Hexanoyl-[acyl-carrier protein]:malonyl-CoA C-acyltransferase(decarboxylating, oxoacyl- and enoyl-reducing) (EC 1.3.1.9), encoded by NOEMGP_14425 or NOEMGP_14430.
- H+ + Hexanoyl-ACP + Malonyl-acyl-carrierprotein- -> CO2 + 3-oxooctanoyl-acp + ACP in the cytosol. hexanoyl-[acyl-carrier protein]:malonyl-[acyl-carrier-protein] C-acyltransferase (decarboxylating) (EC 2.3.1.179, 2.3.1.41), encoded by NOEMGP_14415 or NOEMGP_14430 or NOEMGP_14440.
- H+ + NADH + (2E)-Decenoyl-[acp] -> NAD + Decanoyl-ACP in the cytosol. Decanoyl-[acyl-carrier protein]:malonyl-CoA C-acyltransferase(decarboxylating, oxoacyl- and enoyl-reducing) (EC 1.3.1.9), encoded by NOEMGP_14425 or NOEMGP_14430.
- H+ + Decanoyl-ACP + Malonyl-acyl-carrierprotein- -> CO2 + 3-oxododecanoyl-acp + ACP in the cytosol. Decanoyl-[acyl-carrier protein]:malonyl-[acyl-carrier-protein] C-acyltransferase (decarboxylating) (EC 2.3.1.179, 2.3.1.41), encoded by NOEMGP_14415 or NOEMGP_14430 or NOEMGP_14440.
- H+ + NADH + (2E)-Hexadecenoyl-[acp] -> NAD + hexadecanoyl-acp in the cytosol. Hexadecanoyl-[acyl-carrier protein]:malonyl-CoA C-acyltransferase(decarboxylating, oxoacyl- and enoyl-reducing) (EC 1.3.1.9), encoded by NOEMGP_14425 or NOEMGP_14430.
- H+ + Malonyl-acyl-carrierprotein- + Acetyl-ACP -> CO2 + Acetoacetyl-ACP + ACP in the cytosol. Acyl-[acyl-carrier-protein]:malonyl-[acyl-carrier-protein] C-acyltransferase (decarboxylating) (EC 2.3.1.179, 2.3.1.41), encoded by NOEMGP_14415 or NOEMGP_14430 or NOEMGP_14440.
- H+ + NADPH + (2E)-Tetradecenoyl-[acp] -> NADP + Myristoyl-ACP in the cytosol. Tetradecanoyl-[acyl-carrier protein]:malonyl-CoA C-acyltransferase(decarboxylating, oxoacyl- and enoyl-reducing and thioester-hydrolysing) (EC 2.3.1.86, 2.3.1.85), encoded by NOEMGP_14430.
- H+ + NADPH + (2E)-Octenoyl-[acp] -> NADP + Octanoyl-ACP in the cytosol. Octanoyl-[acyl-carrier protein]:malonyl-CoA C-acyltransferase(decarboxylating, oxoacyl- and enoyl-reducing and thioester-hydrolysing) (EC 2.3.1.86, 2.3.1.85), encoded by NOEMGP_14425 or NOEMGP_14430.
- H+ + NADPH + (2E)-Hexadecenoyl-[acp] -> NADP + hexadecanoyl-acp in the cytosol. Hexadecanoyl-[acyl-carrier protein:malonyl-CoA C-acyltransferase(decarboxylating, oxoacyl- and enoyl-reducing and thioester-hydrolysing) (EC 2.3.1.86, 2.3.1.85), encoded by NOEMGP_14430.
- H+ + NADPH + (2E)-Dodecenoyl-[acp] -> NADP + Dodecanoyl-ACP in the cytosol. Dodecanoyl-[acyl-carrier protein]: malonyl-CoA C-acyltransferase(decarboxylating, oxoacyl- and enoyl-reducing and thioester-hydrolysing) (EC 2.3.1.86, 2.3.1.85), encoded by NOEMGP_14425 or NOEMGP_14430.
- H+ + NADPH + (2E)-Decenoyl-[acp] -> NADP + Decanoyl-ACP in the cytosol. Decanoyl-[acyl-carrier protein]:malonyl-CoA C-acyltransferase(decarboxylating, oxoacyl- and enoyl-reducing and thioester-hydrolysing) (EC 2.3.1.86, 2.3.1.85), encoded by NOEMGP_14430.
- H+ + NADPH + (2E)-Hexenoyl-[acp] -> NADP + Hexanoyl-ACP in the cytosol. Hexanoyl-[acyl-carrier protein]:oxoacyl- and enoyl-reducing and thioester-hydrolysing) (EC 2.3.1.86, 2.3.1.85), encoded by NOEMGP_14425 or NOEMGP_14430.
- H+ + NADH + trans-2,3-Dehydroacyl-[acyl-carrier protein] -> NAD + Acyl-[acyl-carrier protein] in the cytosol. acyl-[acyl-carrier-protein]:NAD+ oxidoreductase (EC 1.3.1.9), encoded by NOEMGP_14425.
- H+ + NADPH + trans-2,3-Dehydroacyl-[acyl-carrier protein] -> NADP + Acyl-[acyl-carrier protein] in the cytosol. Acyl-[acyl-carrier protein]:NADP+ oxidoreductase (A-specific) (EC 1.3.1.10, 1.3.1.104, 1.3.1.39), encoded by NOEMGP_14425.
- H+ + NADH + (2E)-Octadecenoyl-[acp] -> NAD + Stearoyl-[acyl-carrier protein] in the cytosol. rxn07579 (EC 1.3.1.9), encoded by NOEMGP_14425.
- H+ + NADH + trans-3-cis-5-dodecenoyl-[acyl-carrier protein] <-> NAD + cis-dodec-5-enoyl-[acyl-carrier protein] in the cytosol. enoyl-[acyl-carrier-protein] reductase (NADH) (n-C12:1) (EC 1.3.1.9), encoded by NOEMGP_14425.
- H+ + NADH + trans-3-cis-7-myristoleoyl-[acyl-carrier protein] <-> NAD + Tetradecenoyl-ACP in the cytosol. enoyl-[acyl-carrier-protein] reductase (NADH) (n-C14:1) (EC 1.3.1.9), encoded by NOEMGP_14425.
- H+ + NADH + (2E)-Hexadecenoyl-[acp] -> NAD + Palmitoyl-ACP in the cytosol. trans hexadecenoyl-[acp] reductase (EC 1.3.1.9), encoded by NOEMGP_14425.
- H+ + NADPH + (2E)-Hexadecenoyl-[acp] <-> NADP + Palmitoyl-ACP in the cytosol. trans hexadecenoyl-[acp] reductase (NADPH, B-specific) (EC 1.3.1.10, 1.3.1.104, 1.3.1.39), encoded by NOEMGP_14425.
- H+ + NADH + trans-3-cis-9-palmitoleoyl-[acyl-carrier protein] <-> NAD + Hexadecenoyl-ACP in the cytosol. enoyl-[acyl-carrier-protein] reductase (NADH) (n-C16:1) (EC 1.3.1.9), encoded by NOEMGP_14425.
- H+ + NADH + trans-3-cis-11-vacceoyl-[acyl-carrier protein] <-> NAD + Octadecenoyl-ACP in the cytosol. enoyl-[acyl-carrier-protein] reductase (NADH) (n-C18:1) (EC 1.3.1.9), encoded by NOEMGP_14425.

Genes: NOEMGP_12645, NOEMGP_03850, NOEMGP_05915, NOEMGP_14425, NOEMGP_14430, NOEMGP_14415, NOEMGP_14440